# De Novo Triacylglycerol Biosynthesis TG(i-21:0/i-21:0/15:0) (SMP0107760, PW108801)

Organism: Rattus norvegicus
Category: Metabolic

## Description
A triglyceride (TG, triacylglycerol, TAG, or triacylglyceride) is an ester derived from glycerol and three fatty acids. Triglycerides are the main constituents of body fat in humans and other animals, as well as vegetable fat. They are also present in the blood to enable the bidirectional transference of adipose fat and blood glucose from the liver, and are a major component of human skin oils (Wikipedia). De novo biosynthesis of triglycerides is also known as the phosphatidic acid pathway, and it is mainly associated with the liver and adipose tissue. All membrane-localized enzymes are coloured dark green in the image. First, dihydroxyacetone phosphate (or glycerone phosphate) from glycolysis is used by the cytosolic enzyme glycerol-3-phosphate dehydrogenase [NAD(+)] to synthesize sn-glycerol 3-phosphate. Second, the mitochondrial outer membrane enzyme glycerol-3-phosphate acyltransferase esterifies an acyl-group to the sn-1 position of sn-glycerol 3-phosphate to form 1-acyl-sn-glycerol 3-phosphate (lysophosphatidic acid or LPA). The next three steps are localized to the endoplasmic reticulum membrane. The enzyme 1-acyl-sn-glycerol-3-phosphate acyltransferase converts LPA into phosphatidic acid (1,2-diacyl-sn-glycerol 3-phosphate) by esterifying an acyl-group to the sn-2 position of the glycerol backbone. Next, magnesium-dependent phosphatidate phosphatase catalyzes the conversion of phosphatidic acid into diacylglycerol. Last, the enzyme diacylglycerol O-acyltransferase synthesizes triacylglycerol from diacylglycerol and a fatty acyl-CoA.

## Reactions and transport
1. NADH + Dihydroxyacetone phosphate + Hydrogen Ion => NAD + Glycerol 3-phosphate; catalyst: Glycerol-3-phosphate dehydrogenase [NAD(+)], cytoplasmic (Gpd1l)
2. Isoheneicosanoyl-CoA + Glycerol 3-phosphate => Coenzyme A + LPA(i-21:0/0:0); catalyst: Glycerol-3-phosphate acyltransferase 2, mitochondrial (Gpat2)
3. Transport: LPA(i-21:0/0:0) [Mitochondrial Outer Membrane] => LPA(i-21:0/0:0) [Endoplasmic Reticulum Membrane]
4. Isoheneicosanoyl-CoA + LPA(i-21:0/0:0) => Coenzyme A + PA(i-21:0/i-21:0); catalyst: 1-acylglycerol-3-phosphate O-acyltransferase 1
5. Water + PA(i-21:0/i-21:0) => DG(i-21:0/i-21:0/0:0) + Phosphate; catalyst: Lipin 2
6. DG(i-21:0/i-21:0/0:0) + Pentadecanoyl-CoA => Coenzyme A + TG(i-21:0/i-21:0/15:0); catalyst: Diacylglycerol O-acyltransferase (Dgat1)

## Linked pathways
Glycolysis via Dihydroxyacetone phosphate

## Proteins
Glycerol-3-phosphate dehydrogenase [NAD(+)] (Gpd1l, D3ZAP9); Glycerol-3-phosphate acyltransferase 2, mitochondrial (Gpat2, D3ZI76); 1-acylglycerol-3-phosphate O-acyltransferase 1; Lipin 2; Diacylglycerol O-acyltransferase 1 (Dgat1, Q9ERM3)

## Metabolites
Coenzyme A; DG(i-21:0/i-21:0/0:0); Dihydroxyacetone phosphate; Glycerol 3-phosphate; Hydrogen Ion; Isoheneicosanoyl-CoA; LPA(i-21:0/0:0); NAD; NADH; PA(i-21:0/i-21:0); Pentadecanoyl-CoA; Phosphate; TG(i-21:0/i-21:0/15:0); Water